AGORA2 Blautia torques ERR2221189: genome-scale metabolic model of Blautia torques ERR2221189 (version 2.01)
AGORA2 reconstructs the metabolism of human-associated microbes: drafts from KBase/ModelSEED refined with the DEMETER pipeline (Heinken et al. 2023, PMID 36658342).

The model has 1039 reactions, 917 metabolites and 553 genes. Metabolites by compartment: cytosol 785, extracellular space 132.

Subsystems (reactions, genes):
- Glycerophospholipid metabolism: 155, 14
- Exchange/demand reaction: 144, 116
- Transport, extracellular: 129, 61
- Fatty acid synthesis: 92, 5
- Nucleotide interconversion: 37, 23
- Glycolysis/gluconeogenesis: 28, 33
- Cell wall biosynthesis: 28, 17
- Vitamin B12 metabolism: 25, 13
- Folate metabolism: 20, 16
- Valine, leucine, and isoleucine metabolism: 19, 11
- Pyruvate metabolism: 19, 20
- Peptide metabolism: 18, 2
- O-glycan degradation: 15, 0
- Terpenoid backbone biosynthesis: 14, 10
- Arginine and proline metabolism: 13, 12
- Ubiquinone and other terpenoid-quinone biosynthesis: 13, 0
- NAD metabolism: 13, 8
- Pentose phosphate pathway: 13, 16
- Aminosugar metabolism: 12, 14
- Methionine and cysteine metabolism: 12, 12
- Pyrimidine synthesis: 12, 22
- Purine synthesis: 11, 10
- CoA synthesis: 10, 8
- Histidine metabolism: 10, 10
- Phenylalanine metabolism: 10, 12
- Citric acid cycle: 10, 4
- Starch and sucrose metabolism: 9, 6
- Vitamin B2 metabolism: 9, 9
- Glycine, serine, alanine, and threonine metabolism: 9, 10
- Purine catabolism: 8, 5
- Tryptophan metabolism: 8, 7
- Pyrimidine catabolism: 8, 6
- Lysine metabolism: 7, 4
- Vitamin B6 metabolism: 7, 4
- Alanine and aspartate metabolism: 7, 11
- Urea cycle: 6, 4
- Wood-Ljungdahl Pathway: 6, 0
- Galactose metabolism: 6, 10
- Reactions with no subsystem: 5, 7
- Heme synthesis: 5, 3
- Glutamate metabolism: 5, 8
- Glutathione metabolism: 4, 2
- Cholesterol metabolism: 4, 3
- Fructose and mannose metabolism: 4, 3
- Unassigned: 4, 4
- Glyoxylate and dicarboxylate metabolism: 4, 5
- Pentose and glucuronate interconversions: 3, 0
- Plant polysaccharide degradation: 3, 2
- Nucleotide salvage pathway: 3, 2
- Propanoate metabolism: 3, 3
- Tyrosine metabolism: 3, 5
- Thiamine metabolism: 3, 5
- Fatty acid oxidation: 2, 3
- tRNA Charging: 2, 1
- Aminobenzoate degradation: 1, 1
- Beta-alanine metabolism: 1, 1
- Biotin metabolism: 1, 3
- Tetrahydrobiopterin metabolism: 1, 1
- Miscellaneous: 1, 0
- Squalene and cholesterol synthesis: 1, 1
- Oxidative phosphorylation: 1, 2
- Selenoamino acid metabolism: 1, 1
- ROS detoxification: 1, 1
- Sulfur metabolism: 1, 2